One subsystem of KBase model GCF_000619905.2, a genome-scale metabolic model of Nitrosospira briensis C-128: 18 reactions and 2 genes.
The model file names no subsystems; reactions are grouped by the subsystem or pathway that their identifiers have in BiGG, VMH, KEGG or MetaCyc, so a group may be only a fragment of its pathway.

reaction | equation | compartment | EC | gene rule | PMID
(S)-3-Hydroxyhexadecanoyl-CoA:NAD+ oxidoreductase | NAD + (S)-3-Hydroxyhexadecanoyl-CoA ⇌ NADH + H+ + 3-Oxopalmitoyl-CoA | cytosol | 1.1.1.211, 1.1.1.35 | F822_RS07705 | -
myristoyl-CoA:acetylCoA C-myristoyltransferase | Acetyl-CoA + Myristoyl-CoA ⇌ CoA + 3-Oxopalmitoyl-CoA | cytosol | 2.3.1.155, 2.3.1.16 | F822_RS07710 | -
Hexanoyl-CoA:acetyl-CoA C-acyltransferase | Acetyl-CoA + Hexanoyl-CoA ⇌ CoA + 3-Oxooctanoyl-CoA | cytosol | 2.3.1.16 | F822_RS07710 | -
(S)-Hydroxyoctanoyl-CoA:NAD+ oxidoreductase | NAD + (S)-Hydroxyoctanoyl-CoA ⇌ NADH + H+ + 3-Oxooctanoyl-CoA | cytosol | 1.1.1.211, 1.1.1.35 | F822_RS07705 | -
(S)-Hydroxydecanoyl-CoA hydro-lyase | (S)-Hydroxydecanoyl-CoA ⇌ H2O + (2E)-Decenoyl-CoA | cytosol | 4.2.1.17, 4.2.1.74 | F822_RS07705 | -
(S)-3-Hydroxydodecanoyl-CoA hydro-lyase | (S)-3-Hydroxydodecanoyl-CoA ⇌ H2O + (2E)-Dodecenoyl-CoA | cytosol | 4.2.1.17, 4.2.1.74 | F822_RS07705 | -
(S)-3-Hydroxytetradecanoyl-CoA:NAD+ oxidoreductase | NAD + (S)-3-Hydroxytetradecanoyl-CoA ⇌ NADH + H+ + 3-Oxotetradecanoyl-CoA | cytosol | 1.1.1.211, 1.1.1.35 | F822_RS07705 | -
Lauroyl-CoA:acetyl-CoA C-acyltransferase | Acetyl-CoA + Lauroyl-CoA ⇌ CoA + 3-Oxotetradecanoyl-CoA | cytosol | 2.3.1.16 | F822_RS07710 | -
(S)-3-Hydroxyhexadecanoyl-CoA hydro-lyase | (S)-3-Hydroxyhexadecanoyl-CoA ⇌ H2O + (2E)-Hexadecenoyl-CoA | cytosol | 4.2.1.17, 4.2.1.74 | F822_RS07705 | -
(S)-Hydroxydecanoyl-CoA:NAD+ oxidoreductase | NAD + (S)-Hydroxydecanoyl-CoA ⇌ NADH + H+ + 3-Oxodecanoyl-CoA | cytosol | 1.1.1.211, 1.1.1.35 | F822_RS07705 | -
Octanoyl-CoA:acetyl-CoA C-acyltransferase | Acetyl-CoA + Octanoyl-CoA ⇌ CoA + 3-Oxodecanoyl-CoA | cytosol | 2.3.1.16 | F822_RS07710 | -
(S)-Hydroxyoctanoyl-CoA hydro-lyase | (S)-Hydroxyoctanoyl-CoA ⇌ H2O + (2E)-Octenoyl-CoA | cytosol | 4.2.1.17, 4.2.1.74 | F822_RS07705 | -
Decanoyl-CoA:acetyl-CoA C-acyltransferase | Acetyl-CoA + Decanoyl-CoA ⇌ CoA + 3-Oxododecanoyl-CoA | cytosol | 2.3.1.16 | F822_RS07710 | -
(S)-3-Hydroxydodecanoyl-CoA:NAD+ oxidoreductase | NAD + (S)-3-Hydroxydodecanoyl-CoA ⇌ NADH + H+ + 3-Oxododecanoyl-CoA | cytosol | 1.1.1.211, 1.1.1.35 | F822_RS07705 | -
(S)-Hydroxyhexanoyl-CoA:NAD+ oxidoreductase | NAD + (S)-Hydroxyhexanoyl-CoA ⇌ NADH + H+ + 3-Oxohexanoyl-CoA | cytosol | 1.1.1.211, 1.1.1.35 | F822_RS07705 | -
butanoyl-CoA:acetyl-CoA C-butanoyltransferase | Acetyl-CoA + Butyryl-CoA ⇌ CoA + 3-Oxohexanoyl-CoA | cytosol | 2.3.1.16, 2.3.1.9 | F822_RS07710 or F822_RS07710 | -
(S)-3-Hydroxytetradecanoyl-CoA hydro-lyase | (S)-3-Hydroxytetradecanoyl-CoA ⇌ H2O + (2E)-Tetradecenoyl-CoA | cytosol | 4.2.1.17, 4.2.1.74 | F822_RS07705 | -
(S)-Hydroxyhexanoyl-CoA hydro-lyase | (S)-Hydroxyhexanoyl-CoA → H2O + (2E)-Hexenoyl-CoA | cytosol | 4.2.1.-, 4.2.1.17, 4.2.1.74 | - | -

Genes: F822_RS07705, F822_RS07710

Subsystem: Fatty acid elongation